One subsystem of Ca. Dehalobacter alkaniphilus DAD (LMSE/Dehalobacter_modelling), a genome-scale metabolic model of an organism or community that the file does not name: 27 reactions.
The model file names no subsystems; reactions are grouped by the subsystem or pathway that their identifiers have in BiGG, VMH, KEGG or MetaCyc, so a group may be only a fragment of its pathway.

1. Gly-Leu aminopeptidase, EC 3.4.11.2
   Gly-Leu + H2O <=> Glycine + L-Leucine  (cytosol)

2. glycine transport in/out via proton symport
   Glycine [extracellular space] + H+ [extracellular space] <=> Glycine [cytosol] + H+ [cytosol]

3. Urea transport via facilitate diffusion
   Urea [extracellular space] <=> Urea [cytosol]

4. PIt6
   H+ [cytosol] + Phosphate [cytosol] <=> H+ [extracellular space] + Phosphate [extracellular space]

5. CO2 transporter via diffusion
   CO2 [extracellular space] <=> CO2 [cytosol]

6. CO transporter via diffusion
   CO [extracellular space] <=> CO [cytosol]

7. TRANS-RXNBWI-115401.ce.maizeexp.OH_OH
   H2O [extracellular space] <=> H2O [cytosol]

8. Ethanol transport
   Ethanol [extracellular space] => Ethanol [cytosol]

9. Glycerol transport
   Glycerol [extracellular space] <=> Glycerol [cytosol]

10. Acetaldehyde transport
   Acetaldehyde [extracellular space] <=> Acetaldehyde [cytosol]

11. TRANS-RXNBWI-115637.ce.maizeexp.GLN_GLN
   L-Glutamine [extracellular space] + H+ [extracellular space] <=> L-Glutamine [cytosol] + H+ [cytosol]

12. TRANS-RXNBWI-115637.ce.maizeexp.CYS_CYS
   L-Cysteine [extracellular space] + H+ [extracellular space] <=> L-Cysteine [cytosol] + H+ [cytosol]

13. TRANS-RXNBWI-115637.ce.maizeexp.ARG_ARG
   L-Arginine [extracellular space] + H+ [extracellular space] <=> L-Arginine [cytosol] + H+ [cytosol]

14. TRANS-RXNBWI-115637.ce.maizeexp.PRO_PRO
   H+ [extracellular space] + L-Proline [extracellular space] <=> H+ [cytosol] + L-Proline [cytosol]

15. TRANS-RXNBWI-115637.ce.maizeexp.LYS_LYS
   H+ [extracellular space] + L-Lysine [extracellular space] <=> H+ [cytosol] + L-Lysine [cytosol]

16. TRANS-RXNBWI-115637.ce.maizeexp.L-ALPHA-ALANINE_L-ALPHA-ALANINE
   L-Alanine [extracellular space] + H+ [extracellular space] <=> L-Alanine [cytosol] + H+ [cytosol]

17. Proton sodium antiport
   H+ [cytosol] + Na+ [extracellular space] => H+ [extracellular space] + Na+ [cytosol] Closed in the default model.

18. pyruvate transport
   Pyruvate [extracellular space] <=> Pyruvate [cytosol]

19. Citric acid transport
   Citrate [extracellular space] + H+ [extracellular space] <=> Citrate [cytosol] + H+ [cytosol]

20. L-lactate reversible transport via proton symport
   H+ [extracellular space] + L-Lactate [extracellular space] <=> H+ [cytosol] + L-Lactate [cytosol]

21. OAA transport
   H+ [extracellular space] + Oxaloacetate [extracellular space] <=> H+ [cytosol] + Oxaloacetate [cytosol]

22. acetate reversible transport via proton symport
   Acetate [extracellular space] + H+ [extracellular space] => Acetate [cytosol] + H+ [cytosol]

23. Transport of succinate, extracellular
   H+ [extracellular space] + Succinate [extracellular space] <=> H+ [cytosol] + Succinate [cytosol]

24. Cob(1)alamin transport via ABC system, EC 3.6.3.33
   ATP [cytosol] + Cbl [extracellular space] + H2O [cytosol] => ADP [cytosol] + Cbl [cytosol] + H+ [cytosol] + Phosphate [cytosol]

25. Thiamine transporter
   H+ [extracellular space] + Thiamin [extracellular space] <=> H+ [cytosol] + Thiamin [cytosol]

26. Riboflavin permease
   Riboflavin [extracellular space] <=> Riboflavin [cytosol]

27. Nicotinate transport (Plasma membrane)
   Niacin [extracellular space] <=> Niacin [cytosol]

Subsystem: Transport, extracellular